One subsystem of MGYG000315127.gff (ParkinsonLab/ChickenGIT_modeling), a genome-scale metabolic model of an organism or community that the file does not name: 3 reactions.

- ATP + CoA + Acetate → PPi + H+ + AMP + Acetyl-CoA in the cytosol. Acetate:CoA ligase (AMP-forming) (EC 6.2.1.1), no gene assigned. KEGG R00235; MetaNetX MNXR95413.
- ATP + Acetate → PPi + Acetyl adenylate in the cytosol. ATP:acetate adenylyltransferase (EC 6.2.1.1), no gene assigned. KEGG R00316; MetaNetX MNXR105307.
- CoA + Acetyl adenylate → H+ + AMP + Acetyl-CoA in the cytosol. acetyl adenylate:CoA acetyltransferase (EC 6.2.1.1), no gene assigned. KEGG R00236; MetaNetX MNXR105304.

Subsystem: PWY-8328